Cardiolipin Biosynthesis CL(i-12:0/i-16:0/20:0/i-21:0) (SMP0568735)

Organism: Bos taurus
Category: Metabolite Pathway / Metabolic
Propagated by homology from SMP0442125

Description
Cardiolipin (CL) is an important component of the inner mitochondrial membrane where it constitutes about 20% of the total lipid composition. It is essential for the optimal function of numerous enzymes that are involved in mitochondrial energy metabolism (Wikipedia). Cardiolipin biosynthesis occurs mainly in the mitochondria, but there also exists an alternative synthesis route for CDP-diacylglycerol that takes place in the endoplasmic reticulum. This second route may supplement this pathway. All membrane-localized enzymes are coloured dark green in the image. First, dihydroxyacetone phosphate (or glycerone phosphate) from glycolysis is used by the cytosolic enzyme glycerol-3-phosphate dehydrogenase [NAD(+)] to synthesize sn-glycerol 3-phosphate. Second, the mitochondrial outer membrane enzyme glycerol-3-phosphate acyltransferase esterifies an acyl-group to the sn-1 position of sn-glycerol 3-phosphate to form 1-acyl-sn-glycerol 3-phosphate (lysophosphatidic acid or LPA). Third, the enzyme 1-acyl-sn-glycerol-3-phosphate acyltransferase converts LPA into phosphatidic acid (PA or 1,2-diacyl-sn-glycerol 3-phosphate) by esterifying an acyl-group to the sn-2 position of the glycerol backbone. PA is then transferred to the inner mitochondrial membrane to continue cardiolipin synthesis. Fourth, magnesium-dependent phosphatidate cytidylyltransferase catalyzes the conversion of PA into CDP-diacylglycerol. Fifth, CDP-diacylglycerol--glycerol-3-phosphate 3-phosphatidyltransferase synthesizes phosphatidylglycerophosphate (PGP). Sixth, phosphatidylglycerophosphatase and protein-tyrosine phosphatase dephosphorylates PGP to form phosphatidylglycerol (PG). Last, cardiolipin synthase catalyzes the synthesis of cardiolipin by transferring a phosphatidyl group from a second CDP-diacylglycerol to PG. It requires a divalent metal cation cofactor.

Reactions among these elements
1. Dihydroxyacetone phosphate + NADH => Glycerol 3-phosphate + NAD; catalysed by Glycerol-3-phosphate dehydrogenase [NAD(+)], cytoplasmic (GPD1)
2. Isododecanoyl-CoA + Glycerol 3-phosphate => Coenzyme A + LysoPA(i-12:0/0:0); catalysed by Glycerol-3-phosphate acyltransferase
3. LysoPA(i-12:0/0:0) + Isohexadecanoyl-CoA => PA(i-12:0/i-16:0) + Coenzyme A; catalysed by 1-Acyl-sn-glycerol-3-phosphate acyltransferase epsilon
4. Cytidine triphosphate + PA(i-12:0/i-16:0) => Pyrophosphate + CDP-DG(i-12:0/i-16:0); catalysed by Phosphatidate cytidylyltransferase 2
5. CDP-DG(i-12:0/i-16:0) + Glycerol 3-phosphate => PGP(i-12:0/i-16:0) + Cytidine monophosphate; catalysed by CDP-diacylglycerol--glycerol-3-phosphate 3-phosphatidyltransferase, mitochondrial

Proteins
Glycerol-3-phosphate dehydrogenase [NAD(+)], cytoplasmic (GPD1, Q5EA88); Glycerol-3-phosphate dehydrogenase [NAD(+)], cytoplasmic (GPD1, Q2HJE6); Phosphatidate cytidylyltransferase 2 (CDS2, A0JNC1); CDP-diacylglycerol--glycerol-3-phosphate 3-phosphatidyltransferase, mitochondrial (PGS1, Q2KJ28); Glycerol-3-phosphate acyltransferase; 1-Acyl-sn-glycerol-3-phosphate acyltransferase epsilon; Phosphatidylglycerophosphatase and protein-tyrosine phosphatase 1; Cardiolipin synthase

Genes in the diagram
GPAM, AGPAT4, PTPMT1, CRLS1

Metabolites
CDP-DG(i-12:0/i-16:0); Coenzyme A; Cytidine monophosphate; Cytidine triphosphate; Dihydroxyacetone phosphate; Glycerol 3-phosphate; Hydrogen Ion; Isododecanoyl-CoA; Isohexadecanoyl-CoA; LysoPA(i-12:0/0:0); NAD; NADH; PA(i-12:0/i-16:0); PG(16:0/16:0); PGP(i-12:0/i-16:0); Phosphate; Pyrophosphate; Water

References
PMID 16305752, PMID 16276094, PMID 19393038